Pathway: Biosynthesis of cofactors - Paenibacillus odorifer (part 1 of 2)
KEGG pathway pod01240
Organism: Paenibacillus odorifer (Prokaryotes > Bacteria > Bacilli > Paenibacillus)
Genes are placed on KEGG's reference pathway by orthology. The organism may not use every step.
Class: Pathway map

[Riboflavin biosynthesis, plants and bacteria, GTP => riboflavin/FMN/FAD (module M00125, complete in this genome)]
1) GTP => 2,5-Diamino-6-(5-phospho-D-ribosylamino)pyrimidin-4(3H)-one. GTP + 4 H2O <=> Formate + 2,5-Diamino-6-(5-phospho-D-ribosylamino)pyrimidin-4(3H)-one + 2 Orthophosphate (R00425, EC 3.5.4.25). Catalysed by GTP cyclohydrolase II: PODO_13620; 3,4-dihydroxy 2-butanone 4-phosphate synthase / GTP cyclohydrolase II: PODO_20910.
2) 2,5-Diamino-6-(5-phospho-D-ribosylamino)pyrimidin-4(3H)-one => 5-Amino-6-(5'-phosphoribosylamino)uracil. 2,5-Diamino-6-(5-phospho-D-ribosylamino)pyrimidin-4(3H)-one + H2O <=> 5-Amino-6-(5'-phosphoribosylamino)uracil + Ammonia (R03459, EC 3.5.4.26). Catalysed by diaminohydroxyphosphoribosylaminopyrimidine deaminase / 5-amino-6-(5-phosphoribosylamino)uracil reductase: PODO_20920.
3) 5-Amino-6-(5'-phosphoribosylamino)uracil => 5-Amino-6-(5'-phospho-D-ribitylamino)uracil. 5-Amino-6-(5'-phospho-D-ribitylamino)uracil + NADP+ <=> 5-Amino-6-(5'-phosphoribosylamino)uracil + NADPH + H+ (R03458, EC 1.1.1.193). Catalysed by diaminohydroxyphosphoribosylaminopyrimidine deaminase / 5-amino-6-(5-phosphoribosylamino)uracil reductase: PODO_20920.
4) 5-Amino-6-(5'-phospho-D-ribitylamino)uracil => 5-Amino-6-(1-D-ribitylamino)uracil. 5-Amino-6-(5'-phospho-D-ribitylamino)uracil + H2O <=> 5-Amino-6-(1-D-ribitylamino)uracil + Orthophosphate (R07280, EC 3.1.3.104). Catalysed by 5-amino-6-(5-phospho-D-ribitylamino)uracil phosphatase: PODO_25805.
5) New starting compound: D-Ribulose 5-phosphate => L-3,4-Dihydroxybutan-2-one 4-phosphate. D-Ribulose 5-phosphate <=> L-3,4-Dihydroxybutan-2-one 4-phosphate + Formate (R07281, EC 4.1.99.12). Catalysed by 3,4-dihydroxy 2-butanone 4-phosphate synthase / GTP cyclohydrolase II: PODO_20910.
6) 5-Amino-6-(1-D-ribitylamino)uracil + L-3,4-Dihydroxybutan-2-one 4-phosphate => 6,7-Dimethyl-8-(D-ribityl)lumazine. 5-Amino-6-(1-D-ribitylamino)uracil + L-3,4-Dihydroxybutan-2-one 4-phosphate <=> 6,7-Dimethyl-8-(D-ribityl)lumazine + 2 H2O + Orthophosphate (R04457, EC 2.5.1.78). Catalysed by 6,7-dimethyl-8-ribityllumazine synthase: ribH (PODO_20905).
7) 6,7-Dimethyl-8-(D-ribityl)lumazine => Riboflavin. 2 6,7-Dimethyl-8-(D-ribityl)lumazine <=> Riboflavin + 5-Amino-6-(1-D-ribitylamino)uracil (R00066, EC 2.5.1.9). Catalysed by riboflavin synthase: PODO_20915.
8) Riboflavin => FMN. ATP + Riboflavin <=> ADP + FMN (R00549, EC 2.7.1.26). Catalysed by riboflavin kinase / FMN adenylyltransferase: PODO_18220.
9) FMN => FAD. ATP + FMN <=> Diphosphate + FAD (R00161, EC 2.7.7.2). Catalysed by riboflavin kinase / FMN adenylyltransferase: PODO_18220.

[Heme biosynthesis, bacteria, glutamyl-tRNA => coproporphyrin III => heme (module M00926, complete in this genome)]
1) L-Glutamyl-tRNA(Glu) => (S)-4-Amino-5-oxopentanoate. L-Glutamyl-tRNA(Glu) + NADPH + H+ <=> (S)-4-Amino-5-oxopentanoate + tRNA(Glu) + NADP+ (R04109, EC 1.2.1.70). Catalysed by glutamyl-tRNA reductase: PODO_24635.
2) (S)-4-Amino-5-oxopentanoate => 5-Aminolevulinate. 5-Aminolevulinate <=> (S)-4-Amino-5-oxopentanoate (R02272, EC 5.4.3.8). Catalysed by glutamate-1-semialdehyde 2,1-aminomutase: PODO_03140, PODO_24605.
3) 5-Aminolevulinate => Porphobilinogen. 2 5-Aminolevulinate <=> Porphobilinogen + 2 H2O (R00036, EC 4.2.1.24). Catalysed by porphobilinogen synthase: PODO_24610.
4) Porphobilinogen => Hydroxymethylbilane. 4 Porphobilinogen + H2O <=> Hydroxymethylbilane + 4 Ammonia (R00084, EC 2.5.1.61). Catalysed by hydroxymethylbilane synthase: PODO_24620.
5) Hydroxymethylbilane => Uroporphyrinogen III. Hydroxymethylbilane <=> Uroporphyrinogen III + H2O (R03165, EC 4.2.1.75). Catalysed by uroporphyrinogen-III synthase: PODO_28980; uroporphyrinogen III methyltransferase / synthase: PODO_24615.
6) Uroporphyrinogen III => Coproporphyrinogen III. Uroporphyrinogen III <=> Coproporphyrinogen III + 4 CO2 (R03197, EC 4.1.1.37). Catalysed by uroporphyrinogen decarboxylase: PODO_10165, PODO_18855.
7) Coproporphyrinogen III => Coproporphyrin III. Coproporphyrinogen III + 3 Oxygen <=> Coproporphyrin III + 3 Hydrogen peroxide (R04178, EC 1.3.3.15). Catalysed by protoporphyrinogen/coproporphyrinogen III oxidase: PODO_10175, PODO_14440.
8) Coproporphyrin III => Fe-coproporphyrin III. Fe-coproporphyrin III + 2 H+ <=> Coproporphyrin III + Fe2+ (R11329, EC 4.99.1.9). Catalysed by protoporphyrin/coproporphyrin ferrochelatase: PODO_06640, PODO_10170.
9) Fe-coproporphyrin III => Heme. Fe-coproporphyrin III + 2 Hydrogen peroxide <=> Heme + 2 CO2 + 4 H2O (R11522, EC 1.3.98.5). Catalysed by hydrogen peroxide-dependent heme synthase: PODO_25700.

[Tetrahydrofolate biosynthesis, GTP => THF (module M00126, complete in this genome)]
1) GTP => Formamidopyrimidine nucleoside triphosphate. GTP + H2O <=> Formamidopyrimidine nucleoside triphosphate (R00428, EC 3.5.4.16). Catalysed by GTP cyclohydrolase IA: PODO_03060.
2) Formamidopyrimidine nucleoside triphosphate => 2,5-Diaminopyrimidine nucleoside triphosphate. Formamidopyrimidine nucleoside triphosphate + H2O <=> 2,5-Diaminopyrimidine nucleoside triphosphate + Formate (R05046, EC 3.5.4.16). Catalysed by GTP cyclohydrolase IA: PODO_03060.
3) 2,5-Diaminopyrimidine nucleoside triphosphate <=> 2,5-Diamino-6-(5'-triphosphoryl-3',4'-trihydroxy-2'-oxopentyl)-amino-4-oxopyrimidine (R05048, EC 3.5.4.16). Catalysed by GTP cyclohydrolase IA: PODO_03060.
4) 2,5-Diamino-6-(5'-triphosphoryl-3',4'-trihydroxy-2'-oxopentyl)-amino-4-oxopyrimidine => 7,8-Dihydroneopterin 3'-triphosphate. 7,8-Dihydroneopterin 3'-triphosphate + H2O <=> 2,5-Diamino-6-(5'-triphosphoryl-3',4'-trihydroxy-2'-oxopentyl)-amino-4-oxopyrimidine (R04639, EC 3.5.4.16). Catalysed by GTP cyclohydrolase IA: PODO_03060.
5) 7,8-Dihydroneopterin 3'-triphosphate => Dihydroneopterin phosphate. Reaction R04638. No gene is listed for this step.
6) Dihydroneopterin phosphate => 7,8-Dihydroneopterin. Reaction R04621. No gene is listed for this step.
* Alternative to steps 5-6: 7,8-Dihydroneopterin 3'-triphosphate => 7,8-Dihydroneopterin. 7,8-Dihydroneopterin 3'-triphosphate + 3 H2O <=> 7,8-Dihydroneopterin + 3 Orthophosphate (R04620, EC 3.1.3.1). Catalysed by alkaline phosphatase: PODO_19005, PODO_19760.
7) 7,8-Dihydroneopterin => 6-(Hydroxymethyl)-7,8-dihydropterin. 7,8-Dihydroneopterin <=> Glycolaldehyde + 6-(Hydroxymethyl)-7,8-dihydropterin (R03504, EC 4.1.2.25). Catalysed by 7,8-dihydroneopterin aldolase/epimerase/oxygenase: PODO_00410.
8) 6-(Hydroxymethyl)-7,8-dihydropterin => 6-Hydroxymethyl-7,8-dihydropterin diphosphate. ATP + 6-(Hydroxymethyl)-7,8-dihydropterin <=> AMP + 6-Hydroxymethyl-7,8-dihydropterin diphosphate (R03503, EC 2.7.6.3). Catalysed by 2-amino-4-hydroxy-6-hydroxymethyldihydropteridine diphosphokinase: PODO_00415.
9) From the product of step 7: 6-(Hydroxymethyl)-7,8-dihydropterin => Dihydropteroate. 6-(Hydroxymethyl)-7,8-dihydropterin + 4-Aminobenzoate <=> Dihydropteroate + H2O (R03066, EC 2.5.1.15). Catalysed by dihydropteroate synthase: PODO_00405.
10) From the product of step 8: 6-Hydroxymethyl-7,8-dihydropterin diphosphate => Dihydropteroate. 6-Hydroxymethyl-7,8-dihydropterin diphosphate + 4-Aminobenzoate <=> Diphosphate + Dihydropteroate (R03067, EC 2.5.1.15). Catalysed by dihydropteroate synthase: PODO_00405.
11) Dihydropteroate => Dihydrofolate. ATP + Dihydropteroate + L-Glutamate <=> ADP + Orthophosphate + Dihydrofolate (R02237, EC 6.3.2.12, 6.3.2.17). Catalysed by dihydrofolate synthase / folylpolyglutamate synthase: PODO_01240, PODO_24585.
12) Dihydrofolate <=> Tetrahydrofolate. Tetrahydrofolate + NAD+ <=> Dihydrofolate + NADH + H+ (R00936, EC 1.5.1.3). Catalysed by dihydrofolate reductase: PODO_16810. Alternatively: Tetrahydrofolate + NADP+ <=> Dihydrofolate + NADPH + H+ (R00939, EC 1.5.1.3). Catalysed by dihydrofolate reductase: PODO_16810.

[Pyrimidine ribonucleotide biosynthesis, UMP => UDP/UTP,CDP/CTP (module M00052, complete in this genome)]
1) UMP <=> UDP. ATP + UMP <=> ADP + UDP (R00158, EC 2.7.4.22). Catalysed by uridylate kinase: pyrH (PODO_18300).
2) UDP <=> UTP. ATP + UDP <=> ADP + UTP (R00156, EC 2.7.4.6). Catalysed by nucleoside-diphosphate kinase: PODO_20620.
3) UTP => CTP. ATP + UTP + Ammonia <=> ADP + Orthophosphate + CTP (R00571, EC 6.3.4.2). Catalysed by CTP synthase: PODO_00605. Alternatively: ATP + UTP + L-Glutamine + H2O <=> ADP + Orthophosphate + CTP + L-Glutamate (R00573, EC 6.3.4.2). Catalysed by CTP synthase: PODO_00605.
4) CTP <=> CDP. ATP + CDP <=> ADP + CTP (R00570, EC 2.7.4.6). Catalysed by nucleoside-diphosphate kinase: PODO_20620.

[NAD biosynthesis, aspartate => quinolinate => NAD (module M00115, complete in this genome)]
1) L-Aspartate => Iminoaspartate. L-Aspartate + Oxygen <=> Iminoaspartate + Hydrogen peroxide (R00481, EC 1.4.3.16). Catalysed by L-aspartate oxidase: PODO_00360.
2) Iminoaspartate => Quinolinate. Quinolinate + 2 H2O + Orthophosphate <=> Iminoaspartate + Glycerone phosphate (R04292, EC 2.5.1.72). Catalysed by quinolinate synthase: PODO_00355.
3) Quinolinate => Nicotinate D-ribonucleotide. Nicotinate D-ribonucleotide + Diphosphate + CO2 <=> Quinolinate + 5-Phospho-alpha-D-ribose 1-diphosphate (R03348, EC 2.4.2.19). Catalysed by nicotinate-nucleotide pyrophosphorylase (carboxylating): PODO_00365.
4) Nicotinate D-ribonucleotide => Deamino-NAD+. ATP + Nicotinate D-ribonucleotide <=> Diphosphate + Deamino-NAD+ (R03005, EC 2.7.7.18). Catalysed by nicotinate-nucleotide adenylyltransferase: nadD (PODO_07620).
5) Deamino-NAD+ => NAD+. ATP + Deamino-NAD+ + Ammonia <=> AMP + Diphosphate + NAD+ (R00189, EC 6.3.1.5). Catalysed by NAD+ synthase: PODO_03010.

[Pantothenate biosynthesis, valine/L-aspartate => pantothenate (module M00119, complete in this genome)]
1) L-Valine <=> 3-Methyl-2-oxobutanoic acid. L-Valine + 2-Oxoglutarate <=> 3-Methyl-2-oxobutanoic acid + L-Glutamate (R01214, EC 2.6.1.42). Catalysed by branched-chain amino acid aminotransferase: PODO_24425.
2) 3-Methyl-2-oxobutanoic acid => 2-Dehydropantoate. 5,10-Methylenetetrahydrofolate + 3-Methyl-2-oxobutanoic acid + H2O <=> Tetrahydrofolate + 2-Dehydropantoate (R01226, EC 2.1.2.11). Catalysed by 3-methyl-2-oxobutanoate hydroxymethyltransferase: PODO_20435.
3) 2-Dehydropantoate => (R)-Pantoate. (R)-Pantoate + NADP+ <=> 2-Dehydropantoate + NADPH + H+ (R02472, EC 1.1.1.169). Catalysed by 2-dehydropantoate 2-reductase: PODO_10570, PODO_15300, PODO_16480, PODO_23415.
4) New starting compound: L-Aspartate => beta-Alanine. L-Aspartate <=> beta-Alanine + CO2 (R00489, EC 4.1.1.11). Catalysed by aspartate 1-decarboxylase: PODO_20425.
5) (R)-Pantoate + beta-Alanine => Pantothenate. ATP + (R)-Pantoate + beta-Alanine <=> AMP + Diphosphate + Pantothenate (R02473, EC 6.3.2.1). Catalysed by pantoate--beta-alanine ligase: PODO_20430.

[Coenzyme A biosynthesis, pantothenate => CoA (module M00120, complete in this genome)]
1) Pantothenate => D-4'-Phosphopantothenate. ATP + Pantothenate <=> ADP + D-4'-Phosphopantothenate (R03018, EC 2.7.1.33). Catalysed by type I pantothenate kinase: PODO_09645; type III pantothenate kinase: PODO_00370.
2) D-4'-Phosphopantothenate => (R)-4'-Phosphopantothenoyl-L-cysteine. CTP + D-4'-Phosphopantothenate + L-Cysteine <=> CMP + Diphosphate + (R)-4'-Phosphopantothenoyl-L-cysteine (R04231, EC 6.3.2.5). Catalysed by phosphopantothenoylcysteine decarboxylase / phosphopantothenate---cysteine ligase: PODO_12355.
3) (R)-4'-Phosphopantothenoyl-L-cysteine => Pantetheine 4'-phosphate. (R)-4'-Phosphopantothenoyl-L-cysteine <=> Pantetheine 4'-phosphate + CO2 (R03269, EC 4.1.1.36). Catalysed by phosphopantothenoylcysteine decarboxylase / phosphopantothenate---cysteine ligase: PODO_12355.
4) Pantetheine 4'-phosphate => Dephospho-CoA. ATP + Pantetheine 4'-phosphate <=> Diphosphate + Dephospho-CoA (R03035, EC 2.7.7.3). Catalysed by pantetheine-phosphate adenylyltransferase: coaD (PODO_13385).
5) Dephospho-CoA => CoA. ATP + Dephospho-CoA <=> ADP + CoA (R00130, EC 2.7.1.24). Catalysed by dephospho-CoA kinase: PODO_09525.

[Molybdenum cofactor biosynthesis, GTP => molybdenum cofactor (module M00880, complete in this genome)]
1) GTP => (8S)-3',8-Cyclo-7,8-dihydroguanosine 5'-triphosphate. GTP + S-Adenosyl-L-methionine + Reduced acceptor <=> (8S)-3',8-Cyclo-7,8-dihydroguanosine 5'-triphosphate + 5'-Deoxyadenosine + L-Methionine + Acceptor (R09394, EC 4.1.99.22). Catalysed by GTP 3',8-cyclase: PODO_21390, PODO_28880.
2) (8S)-3',8-Cyclo-7,8-dihydroguanosine 5'-triphosphate => Precursor Z. (8S)-3',8-Cyclo-7,8-dihydroguanosine 5'-triphosphate + H2O <=> Precursor Z + Diphosphate (R11372, EC 4.6.1.17). Catalysed by cyclic pyranopterin monophosphate synthase: moaC (PODO_04990).
3) Precursor Z => Molybdopterin. Precursor Z + 2 Thiocarboxy-[sulfur-carrier protein] <=> Molybdopterin + 2 Sulfur-carrier protein (R09395, EC 2.8.1.12). Catalysed by molybdopterin synthase catalytic subunit: PODO_21370; MoaE-MoaD fusion protein: PODO_08870.
4) Molybdopterin => Adenylated molybdopterin. ATP + Molybdopterin <=> Diphosphate + Adenylated molybdopterin (R09726, EC 2.7.7.75). Catalysed by molybdopterin adenylyltransferase: PODO_17220; molybdopterin adenylyltransferase: PODO_04995.
5) Adenylated molybdopterin => Molybdoenzyme molybdenum cofactor. Adenylated molybdopterin + Molybdate <=> Molybdoenzyme molybdenum cofactor + AMP + H2O (R09735, EC 2.10.1.1). Catalysed by molybdopterin molybdotransferase: PODO_16590, PODO_21395.

[Adenine ribonucleotide biosynthesis, IMP => ADP,ATP (module M00049, complete in this genome)]
1) IMP => N6-(1,2-Dicarboxyethyl)-AMP. GTP + IMP + L-Aspartate <=> GDP + Orthophosphate + N6-(1,2-Dicarboxyethyl)-AMP (R01135, EC 6.3.4.4). Catalysed by adenylosuccinate synthase: PODO_13060, PODO_30440.
2) N6-(1,2-Dicarboxyethyl)-AMP => AMP. N6-(1,2-Dicarboxyethyl)-AMP <=> Fumarate + AMP (R01083, EC 4.3.2.2). Catalysed by adenylosuccinate lyase: PODO_03320.
3) AMP => ADP. ATP + AMP <=> 2 ADP (R00127, EC 2.7.4.3). Catalysed by adenylate kinase: PODO_27705.
4) ADP => ATP. ATP + NDP <=> ADP + Nucleoside triphosphate (R00331, EC 2.7.4.6). Catalysed by nucleoside-diphosphate kinase: PODO_20620.

[C1-unit interconversion, prokaryotes (module M00140, complete in this genome)]
1) Tetrahydrofolate => 5,10-Methylenetetrahydrofolate. 5,10-Methylenetetrahydrofolate + Glycine + H2O <=> Tetrahydrofolate + L-Serine (R00945, EC 2.1.2.1). Catalysed by glycine hydroxymethyltransferase: PODO_28785.
2) 5,10-Methylenetetrahydrofolate <=> 5,10-Methenyltetrahydrofolate. 5,10-Methylenetetrahydrofolate + NADP+ <=> 5,10-Methenyltetrahydrofolate + NADPH (R01220, EC 1.5.1.5). Catalysed by methylenetetrahydrofolate dehydrogenase (NADP+) / methenyltetrahydrofolate cyclohydrolase: PODO_21550.
3) 5,10-Methenyltetrahydrofolate <=> 10-Formyltetrahydrofolate. 5,10-Methenyltetrahydrofolate + H2O <=> 10-Formyltetrahydrofolate + H+ (R01655, EC 3.5.4.9). Catalysed by methylenetetrahydrofolate dehydrogenase (NADP+) / methenyltetrahydrofolate cyclohydrolase: PODO_21550.
4) 10-Formyltetrahydrofolate => Tetrahydrofolate. Tetrahydrofolate + Formate + ATP <=> ADP + Orthophosphate + 10-Formyltetrahydrofolate (R00943, EC 6.3.4.3). Catalysed by formate--tetrahydrofolate ligase: PODO_28940.

[Lipoic acid biosynthesis, plants and bacteria, octanoyl-ACP => dihydrolipoyl-E2/H (module M00881, complete in this genome)]
1) Octanoyl-[acp] => [Lipoyl-carrier protein E2]-N6-octanoyl-L-lysine. Octanoyl-[acp] + Lipoyl-carrier protein E2 <=> [Lipoyl-carrier protein E2]-N6-octanoyl-L-lysine + Acyl-carrier protein (R12427, EC 2.3.1.181). Catalysed by lipoyl(octanoyl) transferase: PODO_21250.
2) [Lipoyl-carrier protein E2]-N6-octanoyl-L-lysine => Enzyme N6-(dihydrolipoyl)lysine. [Lipoyl-carrier protein E2]-N6-octanoyl-L-lysine + [Fe-S] cluster scaffold protein carrying a [4Fe-4S]2+ cluster + 2 S-Adenosyl-L-methionine + 2 Reduced [2Fe-2S] ferredoxin + 8 H+ <=> Enzyme N6-(dihydrolipoyl)lysine + [Fe-S] cluster scaffold protein + 2 Hydrogen sulfide + 4 Fe2+ + 2 L-Methionine + 2 5'-Deoxyadenosine + 2 Oxidized [2Fe-2S] ferredoxin (R12423, EC 2.8.1.8). Catalysed by lipoyl synthase: PODO_25935.
3) From the substrate of step 1: Octanoyl-[acp] => [Glycine cleavage system H]-N6-octanoyl-L-lysine. Octanoyl-[acp] + Glycine cleavage system H <=> [Glycine cleavage system H]-N6-octanoyl-L-lysine + Acyl-carrier protein (R12428, EC 2.3.1.181). Catalysed by lipoyl(octanoyl) transferase: PODO_21250.
4) [Glycine cleavage system H]-N6-octanoyl-L-lysine => Dihydrolipoylprotein. [Glycine cleavage system H]-N6-octanoyl-L-lysine + [Fe-S] cluster scaffold protein carrying a [4Fe-4S]2+ cluster + 2 S-Adenosyl-L-methionine + 2 Reduced [2Fe-2S] ferredoxin + 8 H+ <=> Dihydrolipoylprotein + [Fe-S] cluster scaffold protein + 2 Hydrogen sulfide + 4 Fe2+ + 2 L-Methionine + 2 5'-Deoxyadenosine + 2 Oxidized [2Fe-2S] ferredoxin (R12424, EC 2.8.1.8). Catalysed by lipoyl synthase: PODO_25935.

[Heme biosynthesis, plants and bacteria, glutamate => heme (module M00121, partly present)]
1) L-Glutamate => L-Glutamyl-tRNA(Glu). tRNA(Glu) + L-Glutamate + ATP <=> L-Glutamyl-tRNA(Glu) + Diphosphate + AMP (R05578, EC 6.1.1.24). Catalysed by nondiscriminating glutamyl-tRNA synthetase: PODO_27925.
2) L-Glutamyl-tRNA(Glu) => (S)-4-Amino-5-oxopentanoate. Reaction R04109 (PODO_24635), as in step 1 of module M00926.
3) (S)-4-Amino-5-oxopentanoate => 5-Aminolevulinate. Reaction R02272 (PODO_03140, PODO_24605), as in step 2 of module M00926.
4) 5-Aminolevulinate => Porphobilinogen. Reaction R00036 (PODO_24610), as in step 3 of module M00926.
5) Porphobilinogen => Hydroxymethylbilane. Reaction R00084 (PODO_24620), as in step 4 of module M00926.
6) Hydroxymethylbilane => Uroporphyrinogen III. Reaction R03165 (PODO_28980, PODO_24615), as in step 5 of module M00926.
7) Uroporphyrinogen III => Coproporphyrinogen III. Reaction R03197 (PODO_10165, PODO_18855), as in step 6 of module M00926.
8) Coproporphyrinogen III => Protoporphyrinogen IX. Coproporphyrinogen III + 2 S-Adenosyl-L-methionine <=> Protoporphyrinogen IX + 2 CO2 + 2 L-Methionine + 2 5'-Deoxyadenosine (R06895, EC 1.3.98.3). Catalysed by oxygen-independent coproporphyrinogen III oxidase: PODO_05240.
9) Protoporphyrinogen IX => Protoporphyrin. Protoporphyrinogen IX + 3 Oxygen <=> Protoporphyrin + 3 Hydrogen peroxide (R03222, EC 1.3.3.4). Catalysed by protoporphyrinogen/coproporphyrinogen III oxidase: PODO_10175, PODO_14440. Alternatively: Protoporphyrinogen IX + 3 Quinone <=> Protoporphyrin + 3 Hydroquinone (R09489, EC 1.3.5.3). Catalysed by menaquinone-dependent protoporphyrinogen oxidase: PODO_16560, PODO_19330.
10) Protoporphyrin => Heme. Protoporphyrin + Fe2+ <=> Heme + 2 H+ (R00310, EC 4.98.1.1). Catalysed by protoporphyrin/coproporphyrin ferrochelatase: PODO_06640, PODO_10170.

[Riboflavin biosynthesis, fungi, GTP => riboflavin/FMN/FAD (module M00911, partly present)]
1) GTP => 2,5-Diamino-6-(5-phospho-D-ribosylamino)pyrimidin-4(3H)-one. Reaction R00425 (PODO_13620, PODO_20910), as in step 1 of module M00125.
2) 2,5-Diamino-6-(5-phospho-D-ribosylamino)pyrimidin-4(3H)-one => 2,5-Diamino-6-(5-phospho-D-ribitylamino)pyrimidin-4(3H)-one. 2,5-Diamino-6-(5-phospho-D-ribosylamino)pyrimidin-4(3H)-one + NADH + H+ <=> 2,5-Diamino-6-(5-phospho-D-ribitylamino)pyrimidin-4(3H)-one + NAD+ (R09375, EC 1.1.1.302). Catalysed by 2,5-diamino-6-(ribosylamino)-4(3H)-pyrimidinone 5'-phosphate reductase: PODO_30155. Alternatively: 2,5-Diamino-6-(5-phospho-D-ribosylamino)pyrimidin-4(3H)-one + NADPH + H+ <=> 2,5-Diamino-6-(5-phospho-D-ribitylamino)pyrimidin-4(3H)-one + NADP+ (R09376, EC 1.1.1.302). Catalysed by 2,5-diamino-6-(ribosylamino)-4(3H)-pyrimidinone 5'-phosphate reductase: PODO_30155.
3) 2,5-Diamino-6-(5-phospho-D-ribitylamino)pyrimidin-4(3H)-one => 5-Amino-6-(5'-phospho-D-ribitylamino)uracil. Reaction R09377. No gene is listed for this step.
4) 5-Amino-6-(5'-phospho-D-ribitylamino)uracil => 5-Amino-6-(1-D-ribitylamino)uracil. Reaction R07280 (PODO_25805), as in step 4 of module M00125.
5) New starting compound: D-Ribulose 5-phosphate => L-3,4-Dihydroxybutan-2-one 4-phosphate. Reaction R07281 (PODO_20910), as in step 5 of module M00125.
6) 5-Amino-6-(1-D-ribitylamino)uracil + L-3,4-Dihydroxybutan-2-one 4-phosphate => 6,7-Dimethyl-8-(D-ribityl)lumazine. Reaction R04457 (ribH), as in step 6 of module M00125.
7) 6,7-Dimethyl-8-(D-ribityl)lumazine => Riboflavin. Reaction R00066 (PODO_20915), as in step 7 of module M00125.
8) Riboflavin => FMN. Reaction R00549 (PODO_18220), as in step 8 of module M00125.
9) FMN => FAD. Reaction R00161 (PODO_18220), as in step 9 of module M00125.

[Cobalamin biosynthesis, cobyrinate a,c-diamide => cobalamin (module M00122, partly present)]
1) Cob(II)yrinate a,c diamide => Adenosyl cobyrinate a,c diamide. 2 ATP + 2 Cob(II)yrinate a,c diamide + [Reduced NADPH---hemoprotein reductase] <=> 2 Triphosphate + 2 Adenosyl cobyrinate a,c diamide + [Oxidized NADPH---hemoprotein reductase] (R12184, EC 2.5.1.17). Catalysed by cob(I)alamin adenosyltransferase: PODO_08320.
2) Adenosyl cobyrinate a,c diamide => Adenosyl cobyrinate hexaamide. Reaction R05225. No gene is listed for this step.
3) Adenosyl cobyrinate hexaamide => Adenosyl cobinamide. ATP + Adenosyl cobyrinate hexaamide + (R)-1-Aminopropan-2-ol <=> ADP + Orthophosphate + Adenosyl cobinamide (R07302, EC 6.3.1.10). Catalysed by adenosylcobinamide-phosphate synthase: PODO_06005.
